One subsystem of HOT1A3_5OrMore_nogap_model_SEED_model (wosnat/HOT1A3-model), a genome-scale metabolic model of an organism or community that the file does not name: 11 reactions and 11 genes.
The model file names no subsystems; reactions are grouped by the subsystem or pathway that their identifiers have in BiGG, VMH, KEGG or MetaCyc, so a group may be only a fragment of its pathway.

1. phosphoenolpyruvate D arabinose 5 phosphate C 1 carboxyvinyltransferase phosphate hydrolysing 2 carboxy 2 oxoethyl forming, EC 2.5.1.55, 4.1.2.16
   H2O + Phosphoenolpyruvate + D-Arabinose5-phosphate => Phosphate + 3-Deoxy-D-manno-octulosonate8-phosphate  (cytosol_0)
   Genes: ACZ81_RS07350

2. 3-Deoxy-D-manno-octulosonate-8-phosphate 8-phosphohydrolase, EC 3.1.3.45
   H2O + 3-Deoxy-D-manno-octulosonate8-phosphate => Phosphate + KDO  (cytosol_0)
   Genes: ACZ81_RS03750

3. CTP:3-deoxy-D-manno-octulosonate cytidylyltransferase, EC 2.7.7.38
   CTP + KDO => PPi + H+ + CMP-KDO  (cytosol_0)
   Genes: ACZ81_RS09705

4. Endotoxin Synthesis (lauroyl transferase), EC 2.3.1.-, 2.3.1.241
   kdo2-lipid iva + Dodecanoyl-ACP => Lauroyl-KDO2-lipid IV(A) + ACP  (cytosol_0)
   Genes: ACZ81_RS13925

5. 3 Hydroxytetradecanoly acyl carrier protein UDP N acetyl glucosamine 3 O 3 hydroxytetradecanoyltransferase, EC 2.3.1.129
   UDP-N-acetylglucosamine + H+ + HMA => UDP-3-O-(beta-hydroxymyristoyl)-N-acetylglucosamine + ACP  (cytosol_0)
   Genes: ACZ81_RS04885

6. UDP 3 O 3R 3 hydroxymyristoyl N acetylglucosamine amidohydrolase, EC 3.5.1.108
   H2O + UDP-3-O-(beta-hydroxymyristoyl)-N-acetylglucosamine <=> Acetate + UDP-3-O-(beta-hydroxymyristoyl)-D-glucosamine  (cytosol_0)
   Genes: ACZ81_RS14735

7. 3R 3 hydroxymyristoyl acyl carrier protein UDP 3 O 3R 3 hydroxymyristoyl alpha D glucosamine N acetyltransferase, EC 2.3.1.191
   UDP-3-O-(beta-hydroxymyristoyl)-D-glucosamine + HMA => UDP-2,3-bis(3-hydroxytetradecanoyl)glucosamine + ACP  (cytosol_0)
   Genes: ACZ81_RS13055

8. UDP 2 3 bis3 hydroxytetradecanoylglucosamine 2 3 bis 3 hydroxytetradecanoyl alpha D glucosaminyl 1 phosphate 2 3 bis3 hydroxytetradecanoyl glucosaminyltransferase, EC 2.4.1.182
   UDP-2,3-bis(3-hydroxytetradecanoyl)glucosamine + Lipid X <=> UDP + Lipid A disaccharide  (cytosol_0)
   Genes: ACZ81_RS04890

9. ATP 2 3 2 3 tetrakis3 hydroxytetradecanoyl D glucosaminyl beta D 1 6 glucosaminyl alpha phosphate 4 O phosphotransferase, EC 2.7.1.130
   ATP + Lipid A disaccharide => ADP + H+ + Lipid IV(A)  (cytosol_0)
   Genes: ACZ81_RS09695

10. UDP 2 3 bis3R 3 hydroxymyristoyl alpha D glucosamine 2 3 bis3R 3 hydroxymyristoyl beta D glucosaminyl 1 phosphate phosphohydrolase, EC 3.6.1.54
   H2O + UDP-2,3-bis(3-hydroxytetradecanoyl)glucosamine => 2 H+ + UMP + Lipid X  (cytosol_0)
   Genes: ACZ81_RS12180

11. ATP KDO lipid IVA 3 deoxy alpha D manno oct 2 ulopyranose 4 phosphotransferase, EC 2.7.1.166
   ATP + KDO-lipid IV(A) => ADP + H+ + 4-O-Phospho-alpha-Kdo-(2->6)-lipid IVA  (cytosol_0)
   Genes: ACZ81_RS00290

Subsystem: Lipopolysaccharide biosynthesis